HT29 (SysBioChalmers/EnzymeConstrained_humanModels): Inositol phosphate metabolism
Organism: Homo sapiens
83 reactions and 84 genes.

1. HMR_7654, EC 2.7.4.21
   5-pp-inspP5 + H2O => H+ + myo-inositol-hexakisphosphate + Pi  (nucleus)
   Genes: IP6K2 or PPIP5K2 or PPIP5K1 or IP6K1

2. HMR_8800, EC 2.7.1.151
   1D-myo-inositol-1,3,4,6-tetrakisphosphate + ATP => 1D-myo-inositol-1,3,4,5,6-pentakisphosphate + ADP + H+  (nucleus)
   Genes: IPMK

3. HMR_8836, EC 2.7.4.21
   1D-myo-inositol-bisdiphosphate-tetrakisphosphate + 2 H2O => 1D-myo-inositol-1,3,4,5,6-pentakisphosphate + H+ + Pi + PPi  (nucleus)
   Genes: IP6K2 or PPIP5K2 or PPIP5K1 or IP6K1

4. HMR_0663, EC 3.1.4.11
   H2O + PI pool => 1,2-diacylglycerol-LD-PI pool + H+ + inositol-1-phosphate  (cytosol)
   Genes: PLCB4 or PLCH1 or PLCD4 or PLCG1 or PLCE1 or PLCB3 or PLCL2 or PLCD3 or ENSG00000182621 or PLCD1 or PLCXD2
   Evidence: PMID 11509606, 7356635

5. HMR_4308, EC 5.5.1.4
   inositol-1-phosphate => glucose-6-phosphate  (cytosol)
   Genes: ISYNA1
   Evidence: PMID 12941308

6. HMR_6572, EC 5.5.1.4
   glucose-6-phosphate => 1D-myo-inositol-3-phosphate  (cytosol)
   Genes: ISYNA1

7. HMR_6571, EC 3.1.3.25
   1D-myo-inositol-3-phosphate + H2O => inositol + Pi  (cytosol)
   Genes: BPNT2 or IMPA1 or IMPA2

8. HMR_6540, EC 3.1.3.25
   H2O + inositol-1-phosphate => inositol + Pi  (cytosol)
   Genes: BPNT2 or IMPA1 or IMPA2
   Evidence: PMID 1319157, 2829849, 2906139, 2999094

9. HMR_6542, EC 2.7.1.137
   ATP + PI pool => 1-phosphatidyl-1D-myo-inositol-3-phosphate + ADP + H+  (cytosol)
   Genes: PIK3C3

10. HMR_6543, EC 3.1.3.64
   1-phosphatidyl-1D-myo-inositol-3-phosphate + H2O => PI pool + Pi  (cytosol)
   Genes: MTMR12 or MTM1
   Evidence: PMID 7556092

11. HMR_6546, EC 2.7.1.67
   ATP + PI pool => 1-phosphatidyl-1D-myo-inositol-4-phosphate + ADP + H+  (cytosol)
   Genes: PI4K2B or PI4KB or PI4K2A or PI4KA
   Evidence: PMID 7556092

12. HMR_6547, EC 3.1.3.-
   1-phosphatidyl-1D-myo-inositol-4-phosphate + H2O => PI pool + Pi  (cytosol)
   Genes: PHPT1 or MTMR1 or MTMR2 or MTMR8 or TNS2 or NT5DC3 or FIG4 or NT5C or SGPP1 or CTDSPL2 or MTMR6 or DUSP11 or PTPDC1 or SGPP2 or MTMR14 or INPPL1 or PMPCA or INPP5F or PLPP6 or SACM1L or MDP1
   Evidence: PMID 7556092

13. HMR_6579, EC 2.7.1.68
   ATP + PI pool => 1-phosphatidyl-1D-myo-inositol-5-phosphate + ADP + H+  (cytosol)
   Genes: PIP5K1B or PIP5K1A or PIP5K1C
   Evidence: PMID 9211928, 10231032, 11493657, 10358929

14. HMR_6554, EC 2.7.1.149
   1-phosphatidyl-1D-myo-inositol-5-phosphate + ATP => ADP + H+ + phosphatidylinositol-4,5-bisphosphate  (cytosol)
   Genes: PIP4K2A or PIP4K2C or PIP4K2B
   Evidence: PMID 9356448, 7567999, 11756679, 9295334, 7556092

15. HMR_6552, EC 3.1.3.36
   H2O + phosphatidylinositol-4,5-bisphosphate => 1-phosphatidyl-1D-myo-inositol-4-phosphate + Pi  (cytosol)
   Genes: SYNJ2 or OCRL or INPP5E or SYNJ1 or INPP5B

16. HMR_6548, EC 2.7.1.154
   1-phosphatidyl-1D-myo-inositol-4-phosphate + ATP => 1-phosphatidyl-1D-myo-inositol-3,4-bisphosphate + ADP + H+  (cytosol)
   Genes: PIK3C2A and PIK3C2B

17. 1-Phosphatidyl-1D-Myo-Inositol-3, 4-Bisphosphate 4-Phosphohydrolase (HMR_6549), EC 3.1.3.66
   1-phosphatidyl-1D-myo-inositol-3,4-bisphosphate + H2O => 1-phosphatidyl-1D-myo-inositol-3-phosphate + Pi  (cytosol)
   Genes: INPP4A or INPP4B

18. HMR_6544, EC 2.7.1.150
   1-phosphatidyl-1D-myo-inositol-3-phosphate + ATP => 1-phosphatidyl-myo-inositol-3,5-bisphosphate + ADP + H+  (cytosol)
   Genes: PIKFYVE
   Evidence: PMID 9211928, 10231032, 11493657, 10358929

19. HMR 6545 (HMR_6545), EC 3.1.3.-
   1-phosphatidyl-myo-inositol-3,5-bisphosphate + H2O => 1-phosphatidyl-1D-myo-inositol-3-phosphate + Pi  (cytosol)
   Genes: PHPT1 or MTMR1 or MTMR2 or MTMR8 or TNS2 or NT5DC3 or FIG4 or NT5C or SGPP1 or CTDSPL2 or MTMR6 or DUSP11 or PTPDC1 or SGPP2 or MTMR14 or INPPL1 or PMPCA or INPP5F or PLPP6 or SACM1L or MDP1

20. HMR_8813, EC 2.7.1.68
   1-phosphatidyl-1D-myo-inositol-3-phosphate + ATP => 1-phosphatidyl-1D-myo-inositol-3,4-bisphosphate + ADP + H+  (cytosol)
   Genes: PIP5K1B or PIP5K1A or PIP5K1C

21. Phosphatidylinositol-3, 4, 5-Trisphosphate 3-Phosphatase (HMR_6550), EC 3.1.3.67
   1-phosphatidyl-1D-myo-inositol-3,4-bisphosphate + H2O => 1-phosphatidyl-1D-myo-inositol-4-phosphate + Pi  (cytosol)
   Genes: PTEN

22. HMR_6551, EC 2.7.1.68
   1-phosphatidyl-1D-myo-inositol-4-phosphate + ATP => ADP + H+ + phosphatidylinositol-4,5-bisphosphate  (cytosol)
   Genes: PIP5K1B or PIP5K1A or PIP5K1C

23. HMR_6553, EC 3.1.3.78
   H2O + phosphatidylinositol-4,5-bisphosphate => 1-phosphatidyl-1D-myo-inositol-5-phosphate + Pi  (cytosol)
   Genes: PIP4P2 or PIP4P1

24. Phosphatidylinositol-3, 4, 5-Trisphosphate 3-Phosphatase (HMR_6583), EC 3.1.3.67
   1-phosphatidyl-1D-myo-inositol-5-phosphate + H2O => PI pool + Pi  (cytosol)
   Genes: PTEN
   Evidence: PMID 7556092, 9367831

25. HMR_6587, EC 2.7.1.137
   1-phosphatidyl-1D-myo-inositol-5-phosphate + ATP => 1-phosphatidyl-myo-inositol-3,5-bisphosphate + ADP + H+  (cytosol)
   Genes: PIK3C3
   Evidence: PMID 9211928, 9043658, 11493657, 10358929

26. HMR_8824, EC 2.7.1.137
   1-phosphatidyl-1D-myo-inositol-5-phosphate + ATP => ADP + H+ + phosphatidylinositol-3,5-bisphosphate  (cytosol)
   Genes: PIK3C3

27. HMR_6591, EC 3.1.3.-
   H2O + phosphatidylinositol-3,5-bisphosphate => 1-phosphatidyl-1D-myo-inositol-5-phosphate + Pi  (cytosol)
   Genes: PHPT1 or MTMR1 or MTMR2 or MTMR8 or TNS2 or NT5DC3 or FIG4 or NT5C or SGPP1 or CTDSPL2 or MTMR6 or DUSP11 or PTPDC1 or SGPP2 or MTMR14 or INPPL1 or PMPCA or INPP5F or PLPP6 or SACM1L or MDP1
   Evidence: PMID 7556092

28. 1-Phosphatidylinositol-4-Phosphate 5-Kinase (HMR_6595), EC 2.7.1.68
   ATP + phosphatidylinositol-3,5-bisphosphate => ADP + H+ + phosphatidylinositol-3,4,5-trisphosphate  (cytosol)
   Genes: PIP5K1B or PIP5K1A or PIP5K1C
   Evidence: PMID 9211928, 10231032, 11493657, 10358929

29. HMR_6556, EC 3.1.3.67
   H2O + phosphatidylinositol-3,4,5-trisphosphate => phosphatidylinositol-4,5-bisphosphate + Pi  (cytosol)
   Genes: PTEN

30. HMR_6555, EC 2.7.1.153
   ATP + phosphatidylinositol-4,5-bisphosphate => ADP + H+ + phosphatidylinositol-3,4,5-trisphosphate  (cytosol)
   Genes: (PIK3CA and PIK3R1) or PIK3CB or PIK3R2 or PIK3R3

31. HMR_6557, EC 3.1.3.-
   H2O + phosphatidylinositol-3,4,5-trisphosphate => 1-phosphatidyl-1D-myo-inositol-3,4-bisphosphate + Pi  (cytosol)
   Genes: PHPT1 or MTMR1 or MTMR2 or MTMR8 or TNS2 or NT5DC3 or FIG4 or NT5C or SGPP1 or CTDSPL2 or MTMR6 or DUSP11 or PTPDC1 or SGPP2 or MTMR14 or INPPL1 or PMPCA or INPP5F or PLPP6 or SACM1L or MDP1
   Evidence: PMID 7556092

32. HMR_6592, EC 2.7.1.68
   1-phosphatidyl-1D-myo-inositol-3,4-bisphosphate + ATP => ADP + H+ + phosphatidylinositol-3,4,5-trisphosphate  (cytosol)
   Genes: PIP5K1B or PIP5K1A or PIP5K1C
   Evidence: PMID 9211928, 10231032, 11493657, 10358929

33. Phosphatidylinositol-3, 4, 5-Trisphosphate 3-Phosphatase (HMR_6558), EC 3.1.3.67
   H2O + phosphatidylinositol-3,4,5-trisphosphate => phosphatidylinositol-3,5-bisphosphate + Pi  (cytosol)
   Genes: PTEN
   Evidence: PMID 7556092

34. HMR_6559, EC 3.1.4.11
   H2O + phosphatidylinositol-4,5-bisphosphate => 1,2-diacylglycerol-LD-PI pool + D-myo-inositol-1,4,5-trisphosphate + H+  (cytosol)
   Genes: PLCB4 or PLCH1 or PLCD4 or PLCG1 or PLCE1 or PLCB3 or PLCL2 or PLCD3 or ENSG00000182621 or PLCD1 or PLCXD2

35. HMR_6560, EC 3.1.3.56
   D-myo-inositol-1,4,5-trisphosphate + H2O => 1D-myo-inositol-1,4-bisphosphate + Pi  (cytosol)
   Genes: INPP5A or INPP5K

36. HMR_6561, EC 3.1.3.57
   1D-myo-inositol-1,4-bisphosphate + H2O => 1D-myo-inositol-4-phosphate + Pi  (cytosol)
   Genes: INPP1

37. HMR_6562, EC 3.1.3.25
   1D-myo-inositol-4-phosphate + H2O => inositol + Pi  (cytosol)
   Genes: BPNT2 or IMPA1 or IMPA2

38. HMR_6563, EC 2.7.1.127
   ATP + D-myo-inositol-1,4,5-trisphosphate => 1D-myo-inositol-1,3,4,5-tetrakisphosphate + ADP + H+  (cytosol)
   Genes: ITPKC or ITPKA or ITPKB

39. HMR_6564, EC 3.1.3.62
   1D-myo-inositol-1,3,4,5-tetrakisphosphate + H2O => D-myo-inositol-1,4,5-trisphosphate + Pi  (cytosol)
   Genes: MINPP1

40. HMR_6573, EC 2.7.1.151
   ATP + D-myo-inositol-1,4,5-trisphosphate => 1D-myo-inositol-1,4,5,6-tetrakisphosphate + ADP + H+  (cytosol)
   Genes: IPMK

41. HMR_6574, EC 2.7.1.151
   1D-myo-inositol-1,4,5,6-tetrakisphosphate + ATP => 1D-myo-inositol-1,3,4,5,6-pentakisphosphate + ADP + H+  (cytosol)
   Genes: IPMK

42. HMR_6576, EC 2.7.1.158
   1D-myo-inositol-1,3,4,5,6-pentakisphosphate + ATP => ADP + H+ + myo-inositol-hexakisphosphate  (cytosol)
   Genes: IPPK

43. HMR_7652, EC 2.7.4.21
   ATP + myo-inositol-hexakisphosphate => 5-pp-inspP5 + ADP  (cytosol)
   Genes: IP6K2 or PPIP5K2 or PPIP5K1 or IP6K1

44. HMR_7655, EC 3.6.1.52
   5-pp-inspP5 + H2O => H+ + myo-inositol-hexakisphosphate + Pi  (cytosol)
   Genes: NUDT4 or NUDT3

45. HMR_7656, EC 2.7.4.24
   5-pp-inspP5 + ATP => 1D-myo-inositol-bisdiphosphate-tetrakisphosphate + ADP  (cytosol)
   Genes: PPIP5K2 or PPIP5K1

46. HMR_8835, EC 2.7.4.21
   1D-myo-inositol-bisdiphosphate-tetrakisphosphate + 2 H2O => 1D-myo-inositol-1,3,4,5,6-pentakisphosphate + H+ + Pi + PPi  (cytosol)
   Genes: IP6K2 or PPIP5K2 or PPIP5K1 or IP6K1

47. HMR_10067
   1D-myo-inositol-1,3,4,5,6-pentakisphosphate + H2O => 1D-myo-inositol-1,4,5,6-tetrakisphosphate + Pi  (cytosol)
   Genes: IPMK

48. HMR_6565, EC 3.1.3.56, 3.1.3.86
   1D-myo-inositol-1,3,4,5-tetrakisphosphate + H2O => 1D-myo-inositol-1,3,4-trisphosphate + Pi  (cytosol)
   Genes: INPP5A or INPP5K or INPP5D

49. HMR_6566, EC 2.7.1.159
   1D-myo-inositol-1,3,4-trisphosphate + ATP => 1D-myo-inositol-1,3,4,5-tetrakisphosphate + ADP + H+  (cytosol)
   Genes: ITPK1

50. HMR_6567, EC 2.7.1.159
   1D-myo-inositol-1,3,4-trisphosphate + ATP => 1D-myo-inositol-1,3,4,6-tetrakisphosphate + ADP + H+  (cytosol)
   Genes: ITPK1

51. HMR_6568, EC 2.7.1.140
   1D-myo-inositol-1,3,4,6-tetrakisphosphate + ATP => 1D-myo-inositol-1,3,4,5,6-pentakisphosphate + ADP + H+  (cytosol)
   Genes: IPMK

52. HMR_6569, EC 3.1.3.57
   1D-myo-inositol-1,3,4-trisphosphate + H2O => 1D-myo-inositol-3,4-bisphosphate + Pi  (cytosol)
   Genes: INPP1

53. HMR_6570, EC 3.1.3.66
   1D-myo-inositol-3,4-bisphosphate + H2O => 1D-myo-inositol-3-phosphate + Pi  (cytosol)
   Genes: INPP4A or INPP4B

54. HMR_8801
   1D-myo-inositol-1,3,4-trisphosphate + H2O => inositol-1,3-bisphosphate + Pi  (cytosol)

55. HMR_8802
   H2O + inositol-1,3-bisphosphate => inositol-1-phosphate + Pi  (cytosol)
   Genes: MTM1

56. HMR_8822, EC 3.1.4.11
   1-phosphatidyl-1D-myo-inositol-4-phosphate + H2O => 1,2-diacylglycerol-LD-PI pool + 1D-myo-inositol-1,4-bisphosphate + H+  (cytosol)
   Genes: PLCB4 or PLCH1 or PLCD4 or PLCG1 or PLCE1 or PLCB3 or PLCL2 or PLCD3 or ENSG00000182621 or PLCD1 or PLCXD2

57. HMR_8815, EC 2.7.1.68
   1-phosphatidyl-1D-myo-inositol-3-phosphate + ATP => ADP + H+ + phosphatidylinositol-3,5-bisphosphate  (cytosol)
   Genes: PIP5K1B or PIP5K1A or PIP5K1C

58. 1-Phosphatidylinositol-4-Phosphate 5-Kinase (HMR_6580), EC 2.7.1.68
   ATP + PI pool => 1-phosphatidyl-1D-myo-inositol-5-phosphate + ADP + H+  (Golgi apparatus)
   Genes: PIP5K1B or PIP5K1A or PIP5K1C
   Evidence: PMID 9211928, 10231032, 11493657, 10358929

59. Phosphatidylinositol-3, 4, 5-Trisphosphate 3-Phosphatase (HMR_6584), EC 3.1.3.67
   1-phosphatidyl-1D-myo-inositol-5-phosphate + H2O => PI pool + Pi  (Golgi apparatus)
   Genes: PTEN
   Evidence: PMID 7556092, 9367831

60. HMR_6581, EC 2.7.1.68
   ATP + PI pool => 1-phosphatidyl-1D-myo-inositol-5-phosphate + ADP + H+  (endoplasmic reticulum)
   Genes: PIP5K1B or PIP5K1A or PIP5K1C
   Evidence: PMID 9211928, 10231032, 11493657, 10358929

61. HMR_6585, EC 3.1.3.67
   1-phosphatidyl-1D-myo-inositol-5-phosphate + H2O => PI pool + Pi  (endoplasmic reticulum)
   Genes: PTEN
   Evidence: PMID 7556092, 9367831

62. HMR_8799, EC 2.7.1.151
   1D-myo-inositol-1,3,4,5-tetrakisphosphate + ATP => 1D-myo-inositol-1,3,4,5,6-pentakisphosphate + ADP + H+  (nucleus)
   Genes: IPMK

63. HMR_8803, EC 2.7.1.151
   1D-myo-inositol-1,4,5,6-tetrakisphosphate + ATP => 1D-myo-inositol-1,3,4,5,6-pentakisphosphate + ADP + H+  (nucleus)
   Genes: IPMK

64. HMR_8804, EC 2.7.1.151
   ATP + D-myo-inositol-1,4,5-trisphosphate => 1D-myo-inositol-1,4,5,6-tetrakisphosphate + ADP + H+  (nucleus)
   Genes: IPMK

65. HMR_8805, EC 2.7.1.151
   ATP + D-myo-inositol-1,4,5-trisphosphate => 1D-myo-inositol-1,3,4,5-tetrakisphosphate + ADP + H+  (nucleus)
   Genes: IPMK

66. HMR_8807, EC 3.1.3.67
   H2O + phosphatidylinositol-3,4,5-trisphosphate => phosphatidylinositol-4,5-bisphosphate + Pi  (nucleus)
   Genes: PTEN

67. HMR_8816
   ATP + phosphatidylinositol-4,5-bisphosphate => ADP + H+ + phosphatidylinositol-3,4,5-trisphosphate  (nucleus)
   Genes: PIK3CB or PIK3CA

68. HMR_8808
   H2O + phosphatidylinositol-3,4,5-trisphosphate => 1-phosphatidyl-1D-myo-inositol-3,4-bisphosphate + Pi  (nucleus)
   Genes: INPPL1 or INPP5D

69. HMR_8809
   1-phosphatidyl-1D-myo-inositol-3,4-bisphosphate + H2O => 1-phosphatidyl-1D-myo-inositol-4-phosphate + Pi  (nucleus)
   Genes: MTM1

70. HMR_8819
   1-phosphatidyl-1D-myo-inositol-4-phosphate + ATP => 1-phosphatidyl-1D-myo-inositol-3,4-bisphosphate + ADP + H+  (nucleus)
   Genes: PIK3C2A and PIK3C2B

71. HMR_8810
   1-phosphatidyl-1D-myo-inositol-3,4-bisphosphate + H2O => 1-phosphatidyl-1D-myo-inositol-3-phosphate + Pi  (nucleus)
   Genes: INPP4A or INPP4B

72. HMR_8812
   1-phosphatidyl-1D-myo-inositol-3-phosphate + H2O => PI pool + Pi  (nucleus)
   Genes: MTM1

73. HMR_8829
   ATP + PI pool => 1-phosphatidyl-1D-myo-inositol-3-phosphate + ADP + H+  (nucleus)
   Genes: PIK3C3

74. HMR_8814
   1-phosphatidyl-1D-myo-inositol-3-phosphate + ATP => 1-phosphatidyl-1D-myo-inositol-3,4-bisphosphate + ADP + H+  (nucleus)
   Genes: PIP5K1B or PIP5K1A or PIP5K1C

75. HMR_8811
   1-phosphatidyl-1D-myo-inositol-3,4-bisphosphate + ATP => ADP + H+ + phosphatidylinositol-3,4,5-trisphosphate  (nucleus)
   Genes: PIP5K1B or PIP5K1A or PIP5K1C

76. HMR_8830
   ATP + PI pool => 1-phosphatidyl-1D-myo-inositol-4-phosphate + ADP + H+  (nucleus)
   Genes: PI4K2B or PI4KB or PI4K2A or PI4KA

77. HMR_8821
   1-phosphatidyl-1D-myo-inositol-4-phosphate + ATP => ADP + H+ + phosphatidylinositol-4,5-bisphosphate  (nucleus)
   Genes: PIP5K1B or PIP5K1A or PIP5K1C

78. HMR_8817
   H2O + phosphatidylinositol-4,5-bisphosphate => 1-phosphatidyl-1D-myo-inositol-4-phosphate + Pi  (nucleus)
   Genes: SYNJ2 or OCRL or INPP5E or SYNJ1 or INPP5B

79. HMR_8823, EC 3.1.4.11
   1-phosphatidyl-1D-myo-inositol-4-phosphate + H2O => 1D-myo-inositol-1,4-bisphosphate + H+ + 1,2-diacylglycerol-LD-PI pool  (nucleus)
   Genes: ENSG00000182621

80. HMR_8818, EC 3.1.4.11
   H2O + phosphatidylinositol-4,5-bisphosphate => D-myo-inositol-1,4,5-trisphosphate + H+ + 1,2-diacylglycerol-LD-PI pool  (nucleus)
   Genes: PLCB4 or PLCD4 or PLCG1 or PLCE1 or PLCB3 or PLCD3 or ENSG00000182621 or PLCD1

81. HMR_8831
   ATP + PI pool => 1-phosphatidyl-1D-myo-inositol-5-phosphate + ADP + H+  (nucleus)
   Genes: PIP5K1B or PIP5K1A or PIP5K1C

82. HMR_8826
   1-phosphatidyl-1D-myo-inositol-5-phosphate + ATP => ADP + H+ + phosphatidylinositol-4,5-bisphosphate  (nucleus)
   Genes: PIP4K2A or PIP4K2C or PIP4K2B

83. HMR_8833, EC 3.1.4.11
   H2O + PI pool => H+ + inositol-1-phosphate + 1,2-diacylglycerol-LD-PI pool  (nucleus)
   Genes: ENSG00000182621